Organism: Rattus norvegicus
Category: Metabolic

Description
A triglyceride (TG, triacylglycerol, TAG, or triacylglyceride) is an ester derived from glycerol and three fatty acids. Triglycerides are the main constituents of body fat in humans and other animals, as well as vegetable fat. They are also present in the blood to enable the bidirectional transference of adipose fat and blood glucose from the liver, and are a major component of human skin oils (Wikipedia). De novo biosynthesis of triglycerides is also known as the phosphatidic acid pathway, and it is mainly associated with the liver and adipose tissue. All membrane-localized enzymes are coloured dark green in the image. First, dihydroxyacetone phosphate (or glycerone phosphate) from glycolysis is used by the cytosolic enzyme glycerol-3-phosphate dehydrogenase [NAD(+)] to synthesize sn-glycerol 3-phosphate. Second, the mitochondrial outer membrane enzyme glycerol-3-phosphate acyltransferase esterifies an acyl-group to the sn-1 position of sn-glycerol 3-phosphate to form 1-acyl-sn-glycerol 3-phosphate (lysophosphatidic acid or LPA). The next three steps are localized to the endoplasmic reticulum membrane. The enzyme 1-acyl-sn-glycerol-3-phosphate acyltransferase converts LPA into phosphatidic acid (1,2-diacyl-sn-glycerol 3-phosphate) by esterifying an acyl-group to the sn-2 position of the glycerol backbone. Next, magnesium-dependent phosphatidate phosphatase catalyzes the conversion of phosphatidic acid into diacylglycerol. Last, the enzyme diacylglycerol O-acyltransferase synthesizes triacylglycerol from diacylglycerol and a fatty acyl-CoA.

Reactions and transport
1. NADH + Dihydroxyacetone phosphate + Hydrogen Ion => NAD + Glycerol 3-phosphate; catalysed by Glycerol-3-phosphate dehydrogenase [NAD(+)], cytoplasmic (Gpd1l)
2. Docosanoyl-CoA + Glycerol 3-phosphate => Coenzyme A + LPA(22:0/0:0); catalysed by Glycerol-3-phosphate acyltransferase 2, mitochondrial (Gpat2)
3. Transport: LPA(22:0/0:0) [Mitochondrial Outer Membrane] => LPA(22:0/0:0) [Endoplasmic Reticulum Membrane]
4. Isotetradecanoyl-CoA + LPA(22:0/0:0) => Coenzyme A + PA(22:0/i-14:0); catalysed by 1-acylglycerol-3-phosphate O-acyltransferase 1
5. Water + PA(22:0/i-14:0) => DG(22:0/i-14:0/0:0) + Phosphate; catalysed by Lipin 2
6. DG(22:0/i-14:0/0:0) + Isoheptadecanoyl-CoA => Coenzyme A + TG(22:0/i-14:0/i-17:0); catalysed by Diacylglycerol O-acyltransferase (Dgat1)

Linked pathways
Glycolysis via Dihydroxyacetone phosphate

Proteins
Glycerol-3-phosphate dehydrogenase [NAD(+)] (Gpd1l, D3ZAP9); Glycerol-3-phosphate acyltransferase 2, mitochondrial (Gpat2, D3ZI76); 1-acylglycerol-3-phosphate O-acyltransferase 1; Lipin 2; Diacylglycerol O-acyltransferase 1 (Dgat1, Q9ERM3)

Metabolites
Coenzyme A; DG(22:0/i-14:0/0:0); Dihydroxyacetone phosphate; Docosanoyl-CoA; Glycerol 3-phosphate; Hydrogen Ion; Isoheptadecanoyl-CoA; Isotetradecanoyl-CoA; LPA(22:0/0:0); NAD; NADH; PA(22:0/i-14:0); Phosphate; TG(22:0/i-14:0/i-17:0); Water

Pathway: De Novo Triacylglycerol Biosynthesis TG(22:0/i-14:0/i-17:0) (SMP0106307, PW107348)